One subsystem of AGORA2 Streptococcus pneumoniae PCS125219, a genome-scale metabolic model of Streptococcus pneumoniae PCS125219, version 2.01: 8 reactions and 7 genes.

1. 4-hydroxy-tetrahydrodipicolinate synthase
   L-Aspartate 4-semialdehyde + Pyruvate <=> 4-hydroxy-tetrahydrodipicolinate + Water + proton  (cytosol)
   Genes: 1159084.3.1601.peg

2. 4-hydroxy-tetrahydrodipicolinate reductase
   4-hydroxy-tetrahydrodipicolinate + proton + Nicotinamide adenine dinucleotide - reduced <=> Water + Nicotinamide adenine dinucleotide + 2,3,4,5-Tetrahydrodipicolinate  (cytosol)
   Genes: 1159084.3.1160.peg

3. L,L-diaminopimelate aminotransferase (irreversible)
   L-glutamate + Water + proton + 2,3,4,5-Tetrahydrodipicolinate => LL-2,6-Diaminoheptanedioate + 2-Oxoglutarate  (cytosol)
   Genes: 1159084.3.1328.peg

4. Acetyl-L,L-diaminopimelate aminotransferase, EC 2.6.1.-
   2-Oxoglutarate + N6-Acetyl-LL-2,6-diaminoheptanedioate <=> N Acetyl L 2 amino 6 oxopimelate + L-glutamate  (cytosol)
   Genes: 1159084.3.1327.peg

5. 2,3,4,5-Tetrahydrodipicolinate conversion to L-2-Amino-6-oxopimelate (spontaneous)
   Water + proton + 2,3,4,5-Tetrahydrodipicolinate => L-2-Amino-6-oxopimelate  (cytosol)

6. N-acetyl-L,L-diaminopimelate deacetylase irreversible
   Water + N6-Acetyl-LL-2,6-diaminoheptanedioate => LL-2,6-Diaminoheptanedioate + Acetate  (cytosol)
   Genes: PCS125219_RS05735

7. diaminopimelate decarboxylase, EC 4.1.1.20
   meso-2,6-Diaminoheptanedioate + proton => Carbon dioxide + L-lysine  (cytosol)
   Genes: PCS125219_RS12050

8. lysine decarboxylase, EC 4.1.1.18
   proton + L-lysine => 1,5-Diaminopentane + Carbon dioxide  (cytosol)
   Genes: PCS125219_RS09730

Subsystem: Lysine metabolism